MJR8396C (wtscott31/megasphaera-mjr8396c-gem): protocatechuate degradation I (meta-cleavage pathway)
Organism: an organism or community that the file does not name
5 reactions and 7 genes.

- H+ + Oxaloacetate → CO2 + Pyruvate in the cytosol. oxaloacetate carboxy-lyase (pyruvate-forming) (EC 1.1.1.38), encoded by KQ958155_1_11 or KQ958176_1_71 or KQ958179_1_11 or KQ958201_1_15 or KQ958206_1_14.
- (2R)-2-hydroxy-4-oxopentanedioate ⇌ Pyruvate + Glyoxalate in the cytosol. D-4-Hydroxy-2-oxoglutarate glyoxylate-lyase (EC 4.1.1.112), encoded by KQ958155_1_11 or KQ958176_1_71 or KQ958179_1_11.
- H+ + enol-Oxaloacetate → CO2 + Pyruvate in the cytosol. 2-Hydroxyethylenedicarboxylate carboxy-lyase (pyruvate-forming) (EC 4.1.1.112), encoded by KQ958155_1_11 or KQ958176_1_71 or KQ958179_1_11.
- H+ + Methyloxaloacetate → CO2 + 2-Oxobutyrate in the cytosol. methyloxaloacetate carboxy-lyase (2-oxobutanoate-forming) (EC 4.1.1.112), encoded by KQ958155_1_11 or KQ958176_1_71 or KQ958179_1_11.
- H2O + NAD + 5-Carboxymethyl-2-hydroxymuconic semialdehyde ⇌ 2 H+ + NADH + 5-Carboxymethyl-2-hydroxymuconate in the cytosol. 5-carboxymethyl-2-hydroxymuconic-semialdehyde:NAD+ oxidoreductase (EC 1.2.1.60), encoded by KQ958206_1_13 or KQ958207_1_45.

Genes: KQ958155_1_11, KQ958176_1_71, KQ958179_1_11, KQ958201_1_15, KQ958206_1_14, KQ958206_1_13, KQ958207_1_45